Lachnobacterium_bovis_NK4B19_[LacbovNK4B19_FD]-draft (thh32/MiMiC2): GDP-L-fucose biosynthesis I (from GDP-D-mannose)
Organism: Lachnobacterium bovis NK4B19
4 reactions and 1 gene.

reaction | equation | compartment | EC | gene rule | PMID
GDP-mannose 4,6-hydro-lyase (GDP-4-dehydro-6-deoxy-D-mannose-forming) | GDP-mannose => H2O + GDP-4-dehydro-D-rhamnose | cytosol | 4.2.1.47 | scaffold00018_39103_38120 | -
GDP-L-fucose:NADP+ 4-oxidoreductase (3,5-epimerizing) | NADP + GDP-L-fucose <=> H+ + GDP-4-dehydro-D-rhamnose + NADPH | cytosol | 1.1.1.271 | scaffold00018_39103_38120 | -
rxn04865 | GDP-4-dehydro-D-rhamnose <=> GDP-4-keto-6-L-deoxygalactose | cytosol | 1.1.1.271 | scaffold00018_39103_38120 | -
rxn04866 | H+ + NADPH + GDP-4-keto-6-L-deoxygalactose <=> NADP + GDP-L-fucose | cytosol | 1.1.1.271 | scaffold00018_39103_38120 | -